AGORA2 Actinobacillus pleuropneumoniae serovar 13 str N273: Exchange/demand reaction
Organism: Actinobacillus pleuropneumoniae serovar 13 str N273
173 reactions and 113 genes.

- ATP + H2O -> ADP + H+ + phosphate in the cytosol. Demand for ATP, Cytosolic, no gene assigned.
- -> DNA replication in the cytosol. DNA replication, encoded by unknown gene and APPSER13_RS05450 and APPSER13_RS06805 and (WP_005616732.1 or APPSER13_RS01495) and (APPSER13_RS04255 or APPSER13_RS02240 or WP_005607715.1) and (APPSER13_RS07725 or WP_005617251.1 or APPSER13_RS04030 or WP_005617962.1) and unknown gene and APPSER13_RS05805 and APPSER13_RS09595 and (WP_005600888.1 or APPSER13_RS03690) and unknown gene and APPSER13_RS00055 and unknown genes and (APPSER13_RS04430 or gyrB [WP_005597283.1]) and APPSER13_RS06930 and unknown gene and APPSER13_RS04690 and APPSER13_RS00050 and unknown gene and APPSER13_RS03100 and APPSER13_RS06540 and unknown gene.
- -> Protein biosynthesis in the cytosol. Protein biosynthesis, encoded by APPSER13_RS01175 and APPSER13_RS08195 and APPSER13_RS09445 and APPSER13_RS06180 and unknown gene and APPSER13_RS03225 and unknown gene and APPSER13_RS03040 and APPSER13_RS07720 and APPSER13_RS04895 and APPSER13_RS07275 and (APPSER13_RS09635 or APPSER13_RS05210) and APPSER13_RS04660 and APPSER13_RS09375 and APPSER13_RS09370 and APPSER13_RS09385 and APPSER13_RS03220 and APPSER13_RS06165 and APPSER13_RS09450 and APPSER13_RS03260 and APPSER13_RS10000 and APPSER13_RS07360 and APPSER13_RS09400 and APPSER13_RS09005 and APPSER13_RS10545 and APPSER13_RS09330 and APPSER13_RS09380 and APPSER13_RS04680 and APPSER13_RS04370 and APPSER13_RS07850 and APPSER13_RS10230 and APPSER13_RS07355 and APPSER13_RS09535 and APPSER13_RS09425 and APPSER13_RS09410 and APPSER13_RS07735 and APPSER13_RS00245 and APPSER13_RS09520 and APPSER13_RS09325 and APPSER13_RS00270 and APPSER13_RS09365 and APPSER13_RS03575 and unknown gene and (APPSER13_RS09420 or APPSER13_RS09640) and APPSER13_RS09315 and APPSER13_RS09465 and APPSER13_RS06170 and APPSER13_RS01170 and APPSER13_RS03470 and APPSER13_RS09350 and APPSER13_RS06200 and APPSER13_RS09405 and APPSER13_RS08995 and APPSER13_RS09435 and unknown gene and APPSER13_RS09390 and APPSER13_RS10395 and APPSER13_RS09360 and (fmt [WP_005598937.1] or APPSER13_RS08340) and APPSER13_RS09345 and APPSER13_RS09395 and (APPSER13_RS01145 or APPSER13_RS08535) and APPSER13_RS09340 and APPSER13_RS05315 and APPSER13_RS01835 and APPSER13_RS08065 and APPSER13_RS09335 and APPSER13_RS06645 and APPSER13_RS03265 and APPSER13_RS09320 and APPSER13_RS10390 and APPSER13_RS06065 and APPSER13_RS09310 and APPSER13_RS10540 and APPSER13_RS09355 and APPSER13_RS09000 and APPSER13_RS09430.
- -> RNA transcription in the cytosol. RNA transcription, encoded by unknown gene and (APPSER13_RS02915 or WP_017357711.1) and APPSER13_RS09460 and (APPSER13_RS10235 or WP_012478611.1) and APPSER13_RS04615 and (WP_005617964.1 or APPSER13_RS07730) and APPSER13_RS09440 and APPSER13_RS09045 and APPSER13_RS03395 and unknown genes and APPSER13_RS04905 and APPSER13_RS09040.
Boundary reactions, cytosol, leaves the system: 4-Hydroxy-benzyl alcohol; 5-deoxyribose; 5-Methylthio-D-ribose; S-Adenosyl-4-methylthio-2-oxobutanoate; glycolaldehyde; Sodium; Biotin; 5-Deoxyadenosine; [ThiS protein].
Boundary reactions, cytosol, both ways: 4,5-dihydroxy-2,3-pentanedione; Produced biomass; Sulfur; Thiocarboxy-[ThiS protein].
Boundary reactions, extracellular space, both ways: 2-Demethylmenaquinone 8; L-dopa; 4-Aminobenzoate; 5-Fluorouracil; 7-Aminoclonazepam; chenodeoxycholate; Acetate; Acetaldehyde; N-acetyl-D-glucosamine; N-acetylneuraminate; Adenine; Adenosylcobalamin; 2-Oxoglutarate; L-alanine; L-alanyl-L-aspartate; L-alanyl-L-glutamine; L-alanyl-L-glutamate; L-alanylglycine; L-alanyl-L-histidine; L-alanyl-L-leucine; L-alanyl-L-threonine; 7-Amino Nitrozepam; Arbutin; L-arginine; L-asparagine; L-aspartate; calcium(2+); Cadmium; L-cysteinylglycine; Chloramphenicol; Choline; Cholate; Citrate; Chloride; Carbon dioxide; Co2+; Cu2+; L-cysteine; Clonazepam; deoxycholic acid; Gemcitabine; 2,2-Difluorodeoxyuridine; glycochenodeoxycholate; Dimethyl sulfide; Dimethyl sulfoxide; Dopamine; 2-deoxy-D-ribose; Ethanol; 5-Fluorocytosine; Fe3+; Ferrichrome; Folate; Formate; D-Fructose; D-Galactose; galactitol; D-Glucosamine; glycolaldehyde; glycocholate; D-glucose; L-glutamine; L-glutamate; Glycine; Glycyl-L-asparagine; Glycyl-L-aspartate; Glycerol; Glycerol 3-phosphate; Gly-Cys; Glycyl-L-glutamine; Glycyl-L-glutamate; Glycylleucine; Glycyl-L-methionine; Glycylphenylalanine; Glycylproline; Glycyl-L-tyrosine; proton; Water; Hydrogen sulfide; Hexadecanoate (n-C16:0); Hg2+; L-histidine; Hypoxanthine; L-isoleucine; Inosine; potassium; D-lactate; L-lactate; Lactulose; L-leucine; L-lysine; L-malate; Maltose; Maltohexaose; maltotriose; D-Mannose; methanol; D-Methionine; L-methionine; L-methionyl-L-alanine; L-methionine-R-sulfoxide; L-Methionine Sulfoxide; magnesium; Mn2+; D-Mannitol; Menaquinone 8; Sodium; Nicotinate; Nicotinamide; Nitrosochloramphenicol; Ammonium; NMN; Nitrite; Nitrate; Nitrazepam, Benzalin, Neozepam; O2; octadecanoate (n-C18:0); Ornithine; Lead; p-Cresol; L-phenylalanine; Protoheme; hydrogenphosphate; Pimelate; (R)-Pantothenate; Diphosphate; Phenylpropanoate; L-proline; Putrescine; D-ribose; Salicin; D-glucitol; L-serine; Siroheme; sulfate; Spermidine; Succinate; Sucrose; Taurine; taurocholate; taurochenodeoxycholate; Taurodeoxycholic acid; Thiamin; L-threonine; trimethylamine; Trimethylamine N-oxide; Trehalose; L-tryptophan; thiosulfate(2-); tetradecanoate (n-C14:0); L-tyrosine.
Boundary reactions, extracellular space, both ways: uracil; Urea; L-valine; Xanthine; aldehydo-D-xylose; Zinc.